Pathway: Microbial metabolism in diverse environments - Acinetobacter sp. C26M
KEGG pathway accz01120
Organism: Acinetobacter sp. C26M
Derived from the reference map by orthology, which does not show that the pathway is active here.
Only part of this genome's gene assignments is listed here.
Class: Pathway map

## Phosphate acetyltransferase-acetate kinase pathway, acetyl-CoA => acetate (module M00579, complete in this genome)
1. Acetyl-CoA <=> Acetyl phosphate. Acetyl-CoA + Orthophosphate <=> CoA + Acetyl phosphate (R00230, EC 2.3.1.8). Catalysed by phosphate acetyltransferase: pta (NDN11_02455).
2. Acetyl phosphate <=> Acetate. ATP + Acetate <=> ADP + Acetyl phosphate (R00315, EC 2.7.2.1). Catalysed by acetate kinase: NDN11_02460.

## Catechol ortho-cleavage, catechol => 3-oxoadipate (module M00568, partly present)
1. Catechol <=> cis,cis-Muconate. Catechol + Oxygen <=> cis,cis-Muconate (R00817, EC 1.13.11.1). Catalysed by catechol 1,2-dioxygenase: catA (NDN11_05340).
2. cis,cis-Muconate <=> (S)-5-Oxo-2,5-dihydrofuran-2-acetate. Reaction R06989.
3. (S)-5-Oxo-2,5-dihydrofuran-2-acetate <=> 2-Oxo-2,3-dihydrofuran-5-acetate (R06990, EC 5.3.3.4). Catalysed by muconolactone D-isomerase: catC (NDN11_05345).
4. 2-Oxo-2,3-dihydrofuran-5-acetate <=> 3-Oxoadipate. 2-Oxo-2,3-dihydrofuran-5-acetate + H2O <=> 3-Oxoadipate (R02991, EC 3.1.1.24). Catalysed by 3-oxoadipate enol-lactonase: pcaD (NDN11_05320).

## Further reactions
Acetyl-CoA <=> Malonyl-CoA. ATP + Acetyl-CoA + HCO3- <=> ADP + Orthophosphate + Malonyl-CoA (R00742, EC 6.4.1.2). Catalysed by acetyl-CoA carboxylase, biotin carboxylase subunit: accC (NDN11_10120); acetyl-CoA carboxylase carboxyl transferase subunit beta: accD (NDN11_15035).
3-Hydroxypropionyl-CoA <=> Propenoyl-CoA. 3-Hydroxypropionyl-CoA <=> Propenoyl-CoA + H2O (R03045, EC 4.2.1.17). Catalysed by 3-hydroxyacyl-CoA dehydrogenase / enoyl-CoA hydratase / 3-hydroxybutyryl-CoA epimerase / enoyl-CoA isomerase: fadB (NDN11_16505).
Fumarate <=> (S)-Malate. (S)-Malate <=> Fumarate + H2O (R01082, EC 4.2.1.2). Catalysed by fumarate hydratase, class II: fumC (NDN11_09980).
Crotonoyl-CoA <=> (S)-3-Hydroxybutanoyl-CoA. (S)-3-Hydroxybutanoyl-CoA <=> Crotonoyl-CoA + H2O (R03026, EC 4.2.1.17). Catalysed by 3-hydroxyacyl-CoA dehydrogenase / enoyl-CoA hydratase / 3-hydroxybutyryl-CoA epimerase / enoyl-CoA isomerase: fadB.
(S)-3-Hydroxybutanoyl-CoA <=> Acetoacetyl-CoA. (S)-3-Hydroxybutanoyl-CoA + NAD+ <=> Acetoacetyl-CoA + NADH + H+ (R01975, EC 1.1.1.35). Catalysed by 3-hydroxyacyl-CoA dehydrogenase / enoyl-CoA hydratase / 3-hydroxybutyryl-CoA epimerase / enoyl-CoA isomerase: fadB.
Acetoacetyl-CoA <=> Acetyl-CoA. 2 Acetyl-CoA <=> CoA + Acetoacetyl-CoA (R00238, EC 2.3.1.16). Catalysed by acetyl-CoA acyltransferase: fadA (NDN11_16510).
Phosphoenolpyruvate <=> Oxaloacetate. Orthophosphate + Oxaloacetate <=> H2O + Phosphoenolpyruvate + CO2 (R00345, EC 4.1.1.31). Catalysed by phosphoenolpyruvate carboxylase: ppc (NDN11_00190).
Succinate <=> Succinyl-CoA. ATP + Succinate + CoA <=> ADP + Orthophosphate + Succinyl-CoA (R00405, EC 6.2.1.5). Catalysed by succinyl-CoA synthetase alpha subunit: sucD (NDN11_13980); succinyl-CoA synthetase beta subunit: sucC (NDN11_13985).
2-Oxoglutarate <=> L-Glutamate. L-Glutamate + NADP+ + H2O <=> 2-Oxoglutarate + Ammonia + NADPH + H+ (R00248, EC 1.4.1.13, 1.4.1.4). Catalysed by glutamate dehydrogenase (NADP+): gdhA (NDN11_12970); glutamate synthase (NADPH) large chain: gltB (NDN11_01450).
D-Glyceraldehyde 3-phosphate <=> Glycerone phosphate (R01015, EC 5.3.1.1). Catalysed by triosephosphate isomerase (TIM): tpiA (NDN11_16400).
D-Ribose 5-phosphate <=> D-Ribulose 5-phosphate (R01056, EC 5.3.1.6). Catalysed by ribose 5-phosphate isomerase A: rpiA (NDN11_08330).
Phenylacetyl-CoA <=> 2-(1,2-Epoxy-1,2-dihydrophenyl)acetyl-CoA. Phenylacetyl-CoA + Oxygen + NADPH + H+ <=> 2-(1,2-Epoxy-1,2-dihydrophenyl)acetyl-CoA + H2O + NADP+ (R09838, EC 1.14.13.149). Catalysed by ring-1,2-phenylacetyl-CoA epoxidase subunit PaaD: paaJ (NDN11_09815).
2-(1,2-Epoxy-1,2-dihydrophenyl)acetyl-CoA <=> 2-Oxepin-2(3H)-ylideneacetyl-CoA (R09837, EC 5.3.3.18). Catalysed by 2-(1,2-epoxy-1,2-dihydrophenyl)acetyl-CoA isomerase: paaG (NDN11_09800).
3-Oxo-5,6-dehydrosuberyl-CoA <=> 5-Carboxy-2-pentenoyl-CoA. 3-Oxo-5,6-dehydrosuberyl-CoA + CoA <=> 5-Carboxy-2-pentenoyl-CoA + Acetyl-CoA (R09839, EC 2.3.1.223). Catalysed by 2-(1,2-epoxy-1,2-dihydrophenyl)acetyl-CoA isomerase: paaG.
5-Carboxy-2-pentenoyl-CoA <=> (3S)-3-Hydroxyadipyl-CoA. 5-Carboxy-2-pentenoyl-CoA + H2O <=> (3S)-3-Hydroxyadipyl-CoA (R06942, EC 4.2.1.17). Catalysed by 3-hydroxyacyl-CoA dehydrogenase / enoyl-CoA hydratase / 3-hydroxybutyryl-CoA epimerase / enoyl-CoA isomerase: fadB.
(3S)-3-Hydroxyadipyl-CoA <=> 3-Oxoadipyl-CoA. (3S)-3-Hydroxyadipyl-CoA + NAD+ <=> 3-Oxoadipyl-CoA + NADH + H+ (R06941, EC 1.1.1.35). Catalysed by 3-hydroxyacyl-CoA dehydrogenase / enoyl-CoA hydratase / 3-hydroxybutyryl-CoA epimerase / enoyl-CoA isomerase: fadB.
3-Oxoadipyl-CoA <=> Succinyl-CoA. Succinyl-CoA + Acetyl-CoA <=> CoA + 3-Oxoadipyl-CoA (R00829, EC 2.3.1.16). Catalysed by acetyl-CoA acyltransferase: fadA.
Benzoate <=> (1R,6S)-1,6-Dihydroxycyclohexa-2,4-diene-1-carboxylate. Benzoate + NADH + H+ + Oxygen <=> (1R,6S)-1,6-Dihydroxycyclohexa-2,4-diene-1-carboxylate + NAD+ (R05621, EC 1.14.12.10). Catalysed by benzoate/toluate 1,2-dioxygenase subunit beta: benB (NDN11_04070).
Toluate <=> cis-1,2-Dihydroxy-4-methylcyclohexa-3,5-diene-1-carboxylate. Toluate + Oxygen + NADH + H+ <=> cis-1,2-Dihydroxy-4-methylcyclohexa-3,5-diene-1-carboxylate + NAD+ (R05290, EC 1.14.12.-). Catalysed by benzoate/toluate 1,2-dioxygenase subunit beta: benB.
o-Toluate <=> 1,2-Dihydroxy-6-methylcyclohexa-3,5-dienecarboxylate. o-Toluate + Oxygen + NADH + H+ <=> 1,2-Dihydroxy-6-methylcyclohexa-3,5-dienecarboxylate + NAD+ (R05428, EC 1.14.12.-). Catalysed by benzoate/toluate 1,2-dioxygenase subunit beta: benB.
m-Methylbenzoate <=> 1,6-Dihydroxy-5-methylcyclohexa-2,4-dienecarboxylate. m-Methylbenzoate + NADH + Oxygen + H+ <=> 1,6-Dihydroxy-5-methylcyclohexa-2,4-dienecarboxylate + NAD+ (R05665, EC 1.14.12.-). Catalysed by benzoate/toluate 1,2-dioxygenase subunit beta: benB.
L-Aspartate <=> 4-Phospho-L-aspartate. ATP + L-Aspartate <=> ADP + 4-Phospho-L-aspartate (R00480, EC 2.7.2.4). Catalysed by aspartate kinase: NDN11_06440.
Sulfate <=> Adenylyl sulfate. ATP + Sulfate <=> Diphosphate + Adenylyl sulfate (R00529, EC 2.7.7.4). Catalysed by sulfate adenylyltransferase subunit 2: cysD (NDN11_12500).
Nitrite <=> Nitrate. Nitrite + Acceptor + H2O <=> Nitrate + Reduced acceptor (R00798, EC 1.7.99.-). Catalysed by assimilatory nitrate reductase catalytic subunit: NDN11_10080.
Pyruvate <=> Acetyl-CoA. Pyruvate + CoA + NAD+ <=> Acetyl-CoA + CO2 + NADH + H+ (R00209, EC 1.2.1.104). Catalysed by pyruvate dehydrogenase E1 component: aceE (NDN11_00815); dihydrolipoyl dehydrogenase: lpdA (NDN11_13990).
4-Methylcatechol <=> 3-Methyl-cis,cis-hexadienedioate. 4-Methylcatechol + Oxygen <=> 3-Methyl-cis,cis-hexadienedioate (R05299, EC 1.13.11.1). Catalysed by catechol 1,2-dioxygenase: catA.
L-Glutamate <=> L-Glutamine. 2 L-Glutamate + NADP+ <=> L-Glutamine + 2-Oxoglutarate + NADPH + H+ (R00114, EC 1.4.1.13). Catalysed by glutamate synthase (NADPH) large chain: gltB.
2-Oxoglutarate <=> Succinyl-CoA. 2-Oxoglutarate + CoA + NAD+ <=> Succinyl-CoA + CO2 + NADH + H+ (R08549, EC 1.2.1.105). Catalysed by dihydrolipoyl dehydrogenase: lpdA; 2-oxoglutarate dehydrogenase E2 component (dihydrolipoamide succinyltransferase): odhB (NDN11_13995).
L-Glutamate <=> L-Glutamyl-tRNA(Glu). tRNA(Glu) + L-Glutamate + ATP <=> L-Glutamyl-tRNA(Glu) + Diphosphate + AMP (R05578, EC 6.1.1.17). Catalysed by glutamyl-tRNA synthetase: gltX (NDN11_01355).
L-Glutamyl-tRNA(Glu) <=> (S)-4-Amino-5-oxopentanoate. L-Glutamyl-tRNA(Glu) + NADPH + H+ <=> (S)-4-Amino-5-oxopentanoate + tRNA(Glu) + NADP+ (R04109, EC 1.2.1.70). Catalysed by glutamyl-tRNA reductase: hemA (NDN11_04330).
Porphobilinogen <=> Hydroxymethylbilane. 4 Porphobilinogen + H2O <=> Hydroxymethylbilane + 4 Ammonia (R00084, EC 2.5.1.61). Catalysed by hydroxymethylbilane synthase: hemC (NDN11_16730).
Uroporphyrinogen III <=> Precorrin 2. 2 S-Adenosyl-L-methionine + Uroporphyrinogen III <=> 2 S-Adenosyl-L-homocysteine + Precorrin 2 (R03194, EC 2.1.1.107). Catalysed by uroporphyrin-III C-methyltransferase / precorrin-2 dehydrogenase / sirohydrochlorin ferrochelatase: cysG (NDN11_14130).
Precorrin 2 <=> Sirohydrochlorin. Precorrin 2 + NAD+ <=> Sirohydrochlorin + NADH + H+ (R03947, EC 1.3.1.76). Catalysed by uroporphyrin-III C-methyltransferase / precorrin-2 dehydrogenase / sirohydrochlorin ferrochelatase: cysG.
L-Serine <=> O-Acetyl-L-serine. L-Serine + Acetyl-CoA <=> O-Acetyl-L-serine + CoA (R00586, EC 2.3.1.30). Catalysed by serine O-acetyltransferase: cysE (NDN11_10915).
Toluate <=> cis-1,2-Dihydroxy-4-methylcyclohexa-3,5-diene-1-carboxylate. Toluate + Oxygen + NADPH + H+ <=> cis-1,2-Dihydroxy-4-methylcyclohexa-3,5-diene-1-carboxylate + NADP+ (R05291, EC 1.14.12.-). Catalysed by benzoate/toluate 1,2-dioxygenase subunit beta: benB.
4-Maleylacetoacetate <=> 4-Fumarylacetoacetate (R03181, EC 5.2.1.2). Catalysed by maleylacetoacetate isomerase: maiA (NDN11_10150).
3,4-Dihydroxybenzoate <=> 3-Carboxy-cis,cis-muconate. 3,4-Dihydroxybenzoate + Oxygen <=> 3-Carboxy-cis,cis-muconate (R01631, EC 1.13.11.3). Catalysed by protocatechuate 3,4-dioxygenase, beta subunit: pcaH (NDN11_06810).
4-Hydroxybenzoate <=> 3,4-Dihydroxybenzoate. 4-Hydroxybenzoate + Oxygen + NADPH + H+ <=> 3,4-Dihydroxybenzoate + NADP+ + H2O (R01298, EC 1.14.13.2). Catalysed by p-hydroxybenzoate 3-monooxygenase: pobA (NDN11_09760).
Benzoate <=> (1R,6S)-1,6-Dihydroxycyclohexa-2,4-diene-1-carboxylate. Benzoate + NADPH + H+ + Oxygen <=> (1R,6S)-1,6-Dihydroxycyclohexa-2,4-diene-1-carboxylate + NADP+ (R05622, EC 1.14.12.10). Catalysed by benzoate/toluate 1,2-dioxygenase subunit beta: benB.
3-Hydroxypimeloyl-CoA <=> 3-Oxopimeloyl-CoA. 3-Hydroxypimeloyl-CoA + NAD+ <=> 3-Oxopimeloyl-CoA + NADH + H+ (R05305, EC 1.1.1.35). Catalysed by 3-hydroxyacyl-CoA dehydrogenase / enoyl-CoA hydratase / 3-hydroxybutyryl-CoA epimerase / enoyl-CoA isomerase: fadB.
3-Oxopimeloyl-CoA <=> Glutaryl-CoA. 3-Oxopimeloyl-CoA + CoA <=> Glutaryl-CoA + Acetyl-CoA (R05586, EC 2.3.1.16). Catalysed by acetyl-CoA acyltransferase: fadA.
Allantoate <=> (S)-Ureidoglycolate + Urea. Allantoate + H2O <=> (S)-Ureidoglycolate + Urea (R02422, EC 3.5.3.4). Catalysed by allantoicase: alc (NDN11_06870).
O-Phospho-L-serine <=> L-Serine. O-Phospho-L-serine + H2O <=> L-Serine + Orthophosphate (R00582, EC 3.1.3.3). Catalysed by phosphoserine phosphatase: serB (NDN11_00400).
LL-2,6-Diaminoheptanedioate <=> meso-2,6-Diaminoheptanedioate (R02735, EC 5.1.1.7). Catalysed by diaminopimelate epimerase: dapF (NDN11_05825).
7-Methyl-3-oxo-6-octenoyl-CoA <=> 5-Methylhex-4-enoyl-CoA + Acetyl-CoA. 7-Methyl-3-oxo-6-octenoyl-CoA + CoA <=> 5-Methylhex-4-enoyl-CoA + Acetyl-CoA (R08091, EC 2.3.1.16). Catalysed by acetyl-CoA acyltransferase: fadA.
(2E)-5-Methylhexa-2,4-dienoyl-CoA <=> 3-Hydroxy-5-methylhex-4-enoyl-CoA. (2E)-5-Methylhexa-2,4-dienoyl-CoA + H2O <=> 3-Hydroxy-5-methylhex-4-enoyl-CoA (R08093, EC 4.2.1.17). Catalysed by 3-hydroxyacyl-CoA dehydrogenase / enoyl-CoA hydratase / 3-hydroxybutyryl-CoA epimerase / enoyl-CoA isomerase: fadB.
3-Hydroxy-5-methylhex-4-enoyl-CoA <=> 5-Methyl-3-oxo-4-hexenoyl-CoA. 3-Hydroxy-5-methylhex-4-enoyl-CoA + NAD+ <=> 5-Methyl-3-oxo-4-hexenoyl-CoA + NADH + H+ (R08094, EC 1.1.1.35). Catalysed by 3-hydroxyacyl-CoA dehydrogenase / enoyl-CoA hydratase / 3-hydroxybutyryl-CoA epimerase / enoyl-CoA isomerase: fadB.
5-Methyl-3-oxo-4-hexenoyl-CoA <=> 3-Methylcrotonyl-CoA. 5-Methyl-3-oxo-4-hexenoyl-CoA + CoA <=> 3-Methylcrotonyl-CoA + Acetyl-CoA (R08095, EC 2.3.1.16). Catalysed by acetyl-CoA acyltransferase: fadA.
2,3,4,5-Tetrahydrodipicolinate <=> (2S,4S)-4-Hydroxy-2,3,4,5-tetrahydrodipicolinate. 2,3,4,5-Tetrahydrodipicolinate + NAD+ + H2O <=> (2S,4S)-4-Hydroxy-2,3,4,5-tetrahydrodipicolinate + NADH + H+ (R04198, EC 1.17.1.8). Catalysed by 4-hydroxy-tetrahydrodipicolinate reductase: dapB (NDN11_00220).
2,3,4,5-Tetrahydrodipicolinate <=> (2S,4S)-4-Hydroxy-2,3,4,5-tetrahydrodipicolinate. 2,3,4,5-Tetrahydrodipicolinate + NADP+ + H2O <=> (2S,4S)-4-Hydroxy-2,3,4,5-tetrahydrodipicolinate + NADPH + H+ (R04199, EC 1.17.1.8). Catalysed by 4-hydroxy-tetrahydrodipicolinate reductase: dapB.
2,3,4,5-Tetrahydrodipicolinate <=> N-Succinyl-2-L-amino-6-oxoheptanedioate. Succinyl-CoA + 2,3,4,5-Tetrahydrodipicolinate + H2O <=> CoA + N-Succinyl-2-L-amino-6-oxoheptanedioate (R04365, EC 2.3.1.117). Catalysed by 2,3,4,5-tetrahydropyridine-2,6-dicarboxylate N-succinyltransferase: dapD (NDN11_06125).
Benzoylacetyl-CoA <=> Benzoyl-CoA. Benzoylacetyl-CoA + CoA <=> Benzoyl-CoA + Acetyl-CoA (R05506, EC 2.3.1.16). Catalysed by acetyl-CoA acyltransferase: fadA.
4-Chlorocatechol <=> 3-Chloro-cis,cis-muconate. 4-Chlorocatechol + Oxygen <=> 3-Chloro-cis,cis-muconate (R04258, EC 1.13.11.1). Catalysed by catechol 1,2-dioxygenase: catA.
2-Fluorobenzoate <=> 2-Fluorocyclohexadiene-cis,cis-1,2-diol-1-carboxylate. 2-Fluorobenzoate + NADH + H+ + Oxygen <=> 2-Fluorocyclohexadiene-cis,cis-1,2-diol-1-carboxylate + NAD+ (R08100, EC 1.14.12.10). Catalysed by benzoate/toluate 1,2-dioxygenase subunit beta: benB.
2-Fluorobenzoate <=> 6-Fluorocyclohexadiene-cis,cis-1,2-diol-1-carboxylate. 2-Fluorobenzoate + NADH + H+ + Oxygen <=> 6-Fluorocyclohexadiene-cis,cis-1,2-diol-1-carboxylate + NAD+ (R08101, EC 1.14.12.10). Catalysed by benzoate/toluate 1,2-dioxygenase subunit beta: benB.
3-Fluorocatechol <=> 2-Fluoro-cis,cis-muconate. 3-Fluorocatechol + Oxygen <=> 2-Fluoro-cis,cis-muconate (R08114, EC 1.13.11.1). Catalysed by catechol 1,2-dioxygenase: catA.
4-Fluorocatechol <=> 3-Fluoro-cis,cis-muconate. 4-Fluorocatechol + Oxygen <=> 3-Fluoro-cis,cis-muconate (R08115, EC 1.13.11.1). Catalysed by catechol 1,2-dioxygenase: catA.
3-Fluorobenzoate <=> 3-Fluorocyclohexadiene-cis,cis-1,2-diol-1-carboxylate. 3-Fluorobenzoate + NADH + Oxygen + H+ <=> 3-Fluorocyclohexadiene-cis,cis-1,2-diol-1-carboxylate + NAD+ (R08108, EC 1.14.12.10). Catalysed by benzoate/toluate 1,2-dioxygenase subunit beta: benB.
3-Fluorobenzoate <=> 5-Fluorocyclohexadiene-cis,cis-1,2-diol-1-carboxylate. 3-Fluorobenzoate + NADH + H+ + Oxygen <=> 5-Fluorocyclohexadiene-cis,cis-1,2-diol-1-carboxylate + NAD+ (R08109, EC 1.14.12.10). Catalysed by benzoate/toluate 1,2-dioxygenase subunit beta: benB.
4-Fluorobenzoate <=> 4-Fluorocyclohexadiene-cis,cis-1,2-diol-1-carboxylate. 4-Fluorobenzoate + NADH + H+ + Oxygen <=> 4-Fluorocyclohexadiene-cis,cis-1,2-diol-1-carboxylate + NAD+ (R08110, EC 1.14.12.10). Catalysed by benzoate/toluate 1,2-dioxygenase subunit beta: benB.
Tetrachlorocatechol <=> Tetrachloro-cis,cis-muconate. Tetrachlorocatechol + Oxygen <=> Tetrachloro-cis,cis-muconate (R09134, EC 1.13.11.1). Catalysed by catechol 1,2-dioxygenase: catA.
3,24-Dioxocholest-4-en-26-oyl-CoA <=> 3-Oxochol-4-en-24-oyl-CoA. 3,24-Dioxocholest-4-en-26-oyl-CoA + CoA <=> 3-Oxochol-4-en-24-oyl-CoA + Propanoyl-CoA (R13467, EC 2.3.1.16). Catalysed by acetyl-CoA acyltransferase: fadA.
3,22-Dioxochol-4-en-24-oyl-CoA <=> 3-Oxopregnene-20-carboxyl-CoA. 3,22-Dioxochol-4-en-24-oyl-CoA + CoA <=> 3-Oxopregnene-20-carboxyl-CoA + Acetyl-CoA (R13471, EC 2.3.1.16). Catalysed by acetyl-CoA acyltransferase: fadA.
3-[(3aS,4S,5R,7aS)-5-Hydroxy-7a-methyl-1-oxooctahydro-1H-inden-4-yl]-3-oxopropanoyl-CoA <=> (3aS,4S,5R,7aS)-5-Hydroxy-7a-methyl-1-oxooctahydro-1H-indene-4-carboxyl-CoA + Acetyl-CoA. 3-[(3aS,4S,5R,7aS)-5-Hydroxy-7a-methyl-1-oxooctahydro-1H-inden-4-yl]-3-oxopropanoyl-CoA + CoA <=> (3aS,4S,5R,7aS)-5-Hydroxy-7a-methyl-1-oxooctahydro-1H-indene-4-carboxyl-CoA + Acetyl-CoA (R13479, EC 2.3.1.16). Catalysed by acetyl-CoA acyltransferase: fadA.
9-Carboxy-6-methyl-3,7-dioxononanoyl-CoA <=> 7-Carboxy-4-methyl-5-oxoheptanoyl-CoA. 9-Carboxy-6-methyl-3,7-dioxononanoyl-CoA + CoA <=> 7-Carboxy-4-methyl-5-oxoheptanoyl-CoA + Acetyl-CoA (R13483, EC 2.3.1.16). Catalysed by acetyl-CoA acyltransferase: fadA.

## Other genes on the map
prpB (NDN11_17595): methylisocitrate lyase [K03417; EC 4.1.3.30]
fdx (NDN11_08670): ferredoxin, 2Fe-2S [K04755]
fdx (NDN11_11210): ferredoxin, 2Fe-2S [K04755]

## Modules complete in this genome
Pentose phosphate pathway, non-oxidative phase, fructose-6P => ribose-5P (M00007)
Phosphate acetyltransferase-acetate kinase pathway, acetyl-CoA => acetate (M00579)
